352 (emmaatlls/git_repository_emma): Transport, solvent extrusion
Organism: an organism or community that the file does not name
17 reactions and 12 genes.
The model file names no subsystems; reactions are grouped by the subsystem or pathway that their identifiers have in BiGG, VMH, KEGG or MetaCyc, so a group may be only a fragment of its pathway.

1. Ampicilin  transport out via proton antiport TtgABC system  cytoplasmexternal
   Ampicillin [cytosol] + H+ [periplasm] -> Ampicillin [extracellular space] + H+ [cytosol]
   Genes: (HDIOOA_02000 and HDIOOA_02001 and HDIOOA_02002) or (HDIOOA_04817 and HDIOOA_04818 and HDIOOA_04819)

2. Ampicilin  transport out via proton antiport TtgABC system  periplasmexternal
   Ampicillin [periplasm] + H+ [periplasm] -> Ampicillin [extracellular space] + H+ [cytosol]
   Genes: (HDIOOA_02000 and HDIOOA_02001 and HDIOOA_02002) or (HDIOOA_04817 and HDIOOA_04818 and HDIOOA_04819)

3. Chloramphenicol extrusion
   Chloramphenicol [cytosol] + H+ [periplasm] -> Chloramphenicol [extracellular space] + H+ [cytosol]
   Genes: (HDIOOA_02000 and HDIOOA_02001 and HDIOOA_02002) or (HDIOOA_04817 and HDIOOA_04818 and HDIOOA_04819)

4. Formaldehyde extrusion pump
   Formaldehyde [cytosol] + H+ [periplasm] -> Formaldehyde [extracellular space] + H+ [cytosol]
   Genes: HDIOOA_00586 and HDIOOA_01322 and HDIOOA_01323

5. Formaldehyde extrusion  pp
   Formaldehyde [cytosol] + H+ [periplasm] -> Formaldehyde [periplasm] + H+ [cytosol]
   Genes: HDIOOA_02033

6. Indole 3 acetic acid export  periplasm
   H+ [periplasm] + Indole 3 acetate [cytosol] -> H+ [cytosol] + Indole 3 acetate [periplasm]
   Genes: HDIOOA_01129

7. Indole transport out via proton antiport  cytosolexternal
   H+ [periplasm] + Indole [cytosol] -> H+ [cytosol] + Indole [extracellular space]
   Genes: (HDIOOA_02000 and HDIOOA_02001 and HDIOOA_02002) or (HDIOOA_04817 and HDIOOA_04818 and HDIOOA_04819)

8. Indole transport out via proton antiport  periplasmexternal
   H+ [periplasm] + Indole [periplasm] -> H+ [cytosol] + Indole [extracellular space]
   Genes: (HDIOOA_02000 and HDIOOA_02001 and HDIOOA_02002) or (HDIOOA_04817 and HDIOOA_04818 and HDIOOA_04819)

9. M xylene  transport out via proton antiport  cytosolexternal
   H+ [periplasm] + M-Xylene [cytosol] -> H+ [cytosol] + M-Xylene [extracellular space]
   Genes: (HDIOOA_02000 and HDIOOA_02001 and HDIOOA_02002) or (HDIOOA_04817 and HDIOOA_04818 and HDIOOA_04819)

10. M xylene transport out via proton antiport  periplasmexternal
   H+ [periplasm] + M-Xylene [periplasm] -> H+ [cytosol] + M-Xylene [extracellular space]
   Genes: (HDIOOA_02000 and HDIOOA_02001 and HDIOOA_02002) or (HDIOOA_04817 and HDIOOA_04818 and HDIOOA_04819)

11. P xylene  transport out via proton antiport  cytosolexternal
   H+ [periplasm] + P-methyltoluene [cytosol] -> H+ [cytosol] + P-methyltoluene [extracellular space]
   Genes: (HDIOOA_02000 and HDIOOA_02001 and HDIOOA_02002) or (HDIOOA_04817 and HDIOOA_04818 and HDIOOA_04819)

12. P xylene transport out via proton antiport  periplasmexternal
   H+ [periplasm] + P-methyltoluene [periplasm] -> H+ [cytosol] + P-methyltoluene [extracellular space]
   Genes: (HDIOOA_02000 and HDIOOA_02001 and HDIOOA_02002) or (HDIOOA_04817 and HDIOOA_04818 and HDIOOA_04819)

13. Toluene  transport out via proton antiport  cytosolexternal
   H+ [periplasm] + Toluene [cytosol] -> H+ [cytosol] + Toluene [extracellular space]
   Genes: (HDIOOA_02000 and HDIOOA_02001 and HDIOOA_02002) or (HDIOOA_04817 and HDIOOA_04818 and HDIOOA_04819)

14. Toluene  transport out via proton antiport  cytosolperiplasm
   H+ [periplasm] + Toluene [cytosol] -> H+ [cytosol] + Toluene [periplasm]
   Genes: HDIOOA_01315

15. Toluene transport out via proton antiport  periplasmexternal
   H+ [periplasm] + Toluene [periplasm] -> H+ [cytosol] + Toluene [extracellular space]
   Genes: (HDIOOA_02000 and HDIOOA_02001 and HDIOOA_02002) or (HDIOOA_04817 and HDIOOA_04818 and HDIOOA_04819)

16. Tetracycline transport via TtgABC  system
   H+ [periplasm] + Tetracycline [cytosol] -> H+ [cytosol] + Tetracycline [extracellular space]
   Genes: (HDIOOA_02000 and HDIOOA_02001 and HDIOOA_02002) or (HDIOOA_04817 and HDIOOA_04818 and HDIOOA_04819)

17. Tetracycline Efflux  MSF
   H+ [periplasm] + Tetracycline [cytosol] -> H+ [cytosol] + Tetracycline [periplasm]
   Genes: HDIOOA_01315